model_acidophilus_test (BioSystemsUM/biomeneco): Glutathione metabolism
Organism: an organism or community that the file does not name
48 reactions.

- NADP+ + Isocitrate <-> H+ + NADPH + 2-Oxoglutarate + CO2 in the inside. Isocitrate + NADP+ <=> 2-Oxoglutarate + CO2 + NADPH + H+ (EC 1.1.1.42), no gene assigned.
- S-Adenosylmethioninamine + Cadaverine <-> 5'-Methylthioadenosine + Aminopropylcadaverine in the inside. S-Adenosylmethioninamine + Cadaverine <=> 5'-Methylthioadenosine + Aminopropylcadaverine (EC 2.5.1.16), no gene assigned.
- S-Adenosylmethioninamine + Spermidine <-> 5'-Methylthioadenosine + Spermine in the inside. S-Adenosylmethioninamine + Spermidine <=> 5'-Methylthioadenosine + Spermine (EC 2.5.1.22), no gene assigned.
- Putrescine + S-Adenosylmethioninamine <-> 5'-Methylthioadenosine + Spermidine in the inside. S-Adenosylmethioninamine + Putrescine <=> 5'-Methylthioadenosine + Spermidine (EC 2.5.1.16), no gene assigned.
- ATP + Glutathione + Spermidine <-> ADP + Glutathionylspermidine + Orthophosphate in the inside. ATP + Glutathione + Spermidine <=> ADP + Orthophosphate + Glutathionylspermidine (EC 6.3.1.9, 6.3.1.8), no gene assigned.
- H2O + Glutathionylspermidine <-> Glutathione + Spermidine in the inside. Glutathionylspermidine + H2O <=> Glutathione + Spermidine (EC 3.5.1.78), no gene assigned.
- Glutathione <-> 5-Oxoproline + Cys-Gly in the inside. Glutathione <=> Cys-Gly + 5-Oxoproline (EC 4.3.2.7), no gene assigned.
- H2O + Glutathione <-> L-Glutamate + Cys-Gly in the inside. Glutathione + H2O <=> Cys-Gly + L-Glutamate (EC 3.4.19.13), no gene assigned.
- H2O + R-S-Glutathione <-> L-Glutamate + R-S-Cysteinylglycine in the inside. R-S-Glutathione + H2O <=> R-S-Cysteinylglycine + L-Glutamate (EC 2.3.2.2), no gene assigned.
- 2 H2O + ATP + 5-Oxoproline <-> L-Glutamate + ADP + Orthophosphate in the inside. ATP + 5-Oxoproline + 2 H2O <=> ADP + Orthophosphate + L-Glutamate (EC 3.5.2.9), no gene assigned.
- L-Glutamate + ATP + L-Cysteine <-> ADP + gamma-L-Glutamyl-L-cysteine + Orthophosphate in the inside. ATP + L-Glutamate + L-Cysteine <=> ADP + Orthophosphate + gamma-L-Glutamyl-L-cysteine (EC 6.3.2.2), no gene assigned.
- 2 gamma-L-Glutamyl-L-cysteine + NADP+ <-> Bis-gamma-glutamylcystine + H+ + NADPH in the inside. 2 gamma-L-Glutamyl-L-cysteine + NADP+ <=> Bis-gamma-glutamylcystine + NADPH + H+ (EC 1.8.1.13), no gene assigned.
- Glycine + ATP + gamma-L-Glutamyl-L-cysteine <-> ADP + Orthophosphate + Glutathione in the inside. ATP + gamma-L-Glutamyl-L-cysteine + Glycine <=> ADP + Orthophosphate + Glutathione (EC 6.3.2.3), no gene assigned.
- Glutathione disulfide + CoA <-> CoA-glutathione + Glutathione in the inside. CoA + Glutathione disulfide <=> CoA-glutathione + Glutathione (EC 1.8.4.3), no gene assigned.
- Oxygen + 2 Glutathione <-> Glutathione disulfide + Hydrogen peroxide in the inside. Oxygen + 2 Glutathione <=> Glutathione disulfide + Hydrogen peroxide (EC 1.8.3.3), no gene assigned.
- ROOH + 2 Glutathione <-> Glutathione disulfide + H2O + ROH in the inside. 2 Glutathione + ROOH <=> Glutathione disulfide + H2O + ROH (EC 1.11.1.27), no gene assigned.
- 2 Glutathione + Cystine <-> Glutathione disulfide + 2 Cysteine in the inside. Cystine + 2 Glutathione <=> Glutathione disulfide + 2 Cysteine (EC 1.8.4.4), no gene assigned.
- Glutathione disulfide + H2O + Pyrimidodiazepine <-> 6-Pyruvoyltetrahydropterin + 2 Glutathione in the inside. Pyrimidodiazepine + Glutathione disulfide + H2O <=> 6-Pyruvoyltetrahydropterin + 2 Glutathione (EC 1.5.4.1), no gene assigned.
- ATP + Glutathionylspermine + Glutathione <-> ADP + Bis(glutathionyl)spermine + Orthophosphate in the inside. ATP + Glutathione + Glutathionylspermine <=> ADP + Orthophosphate + Bis(glutathionyl)spermine (EC 6.3.1.9), no gene assigned.
- NADP+ + Bis(glutathionyl)spermine <-> H+ + Bis(glutathionyl)spermine disulfide + NADPH in the inside. Bis(glutathionyl)spermine + NADP+ <=> Bis(glutathionyl)spermine disulfide + NADPH + H+ (EC 1.8.1.12), no gene assigned.
- H2O + Homotrypanothione <-> Glutathionylaminopropylcadaverine + Glutathione in the inside. Homotrypanothione + H2O <=> Glutathione + Glutathionylaminopropylcadaverine, no gene assigned.
- RX + Glutathione <-> R-S-Glutathione + Halide in the inside. RX + Glutathione <=> Halide + R-S-Glutathione (EC 2.5.1.18), no gene assigned.
- 2 Glutathione + Homocystine <-> Glutathione disulfide + 2 Homocysteine in the inside. Homocystine + 2 Glutathione <=> Glutathione disulfide + 2 Homocysteine (EC 1.8.4.1), no gene assigned.
- NADP+ + 2 Glutathione <-> Glutathione disulfide + H+ + NADPH in the inside. 2 Glutathione + NADP+ <=> Glutathione disulfide + NADPH + H+ (EC 1.8.1.7), no gene assigned.
- 2 Glutathione + Dehydroascorbate <-> Glutathione disulfide + Ascorbate in the inside. Dehydroascorbate + 2 Glutathione <=> Glutathione disulfide + Ascorbate (EC 1.8.5.1), no gene assigned.
- Ascorbate + Hydrogen peroxide <-> 2 H2O + Dehydroascorbate in the inside. Ascorbate + Hydrogen peroxide <=> Dehydroascorbate + 2 H2O (EC 1.11.1.11), no gene assigned.
- Trypanothione + Dehydroascorbate <-> Trypanothione disulfide + Ascorbate in the inside. Trypanothione + Dehydroascorbate <=> Trypanothione disulfide + Ascorbate, no gene assigned.
- ROOH + Trypanothione <-> H2O + Trypanothione disulfide + ROH in the inside. Trypanothione + ROOH <=> Trypanothione disulfide + H2O + ROH, no gene assigned.
- ROOH + Tryparedoxin <-> H2O + ROH + Tryparedoxin disulfide in the inside. Tryparedoxin + ROOH <=> Tryparedoxin disulfide + H2O + ROH, no gene assigned.
- Trypanothione + Tryparedoxin disulfide <-> Trypanothione disulfide + Tryparedoxin in the inside. Trypanothione + Tryparedoxin disulfide <=> Trypanothione disulfide + Tryparedoxin, no gene assigned.
- NADP+ + Trypanothione <-> H+ + NADPH + Trypanothione disulfide in the inside. Trypanothione + NADP+ <=> Trypanothione disulfide + NADPH + H+ (EC 1.8.1.12), no gene assigned.
- Insulin + 2 Glutathione <-> Glutathione disulfide + Reduced insulin in the inside. Insulin + 2 Glutathione <=> Reduced insulin + Glutathione disulfide (EC 1.8.4.2), no gene assigned.
- 2 Glutathione + Lipid hydroperoxide <-> Glutathione disulfide + 2 H2O + Lipid in the inside. Lipid hydroperoxide + 2 Glutathione <=> Lipid + Glutathione disulfide + 2 H2O (EC 1.11.1.12), no gene assigned.
- Thiosulfate + H+ + 2 Glutathione <-> Glutathione disulfide + Sulfite + Hydrogen sulfide in the inside. Thiosulfate + 2 Glutathione + H+ <=> Sulfite + Glutathione disulfide + Hydrogen sulfide (EC 2.8.1.3), no gene assigned.
- [Xanthine dehydrogenase] + Glutathione disulfide <-> [Xanthine oxidase] + 2 Glutathione in the inside. [Xanthine dehydrogenase] + Glutathione disulfide <=> [Xanthine oxidase] + 2 Glutathione (EC 1.8.4.7), no gene assigned.
- ATP + Aminopropylcadaverine + Glutathione <-> ADP + Glutathionylaminopropylcadaverine + Orthophosphate in the inside. ATP + Glutathione + Aminopropylcadaverine <=> ADP + Orthophosphate + Glutathionylaminopropylcadaverine (EC 6.3.1.9), no gene assigned.
- ATP + Glutathionylaminopropylcadaverine + Glutathione <-> ADP + Homotrypanothione + Orthophosphate in the inside. ATP + Glutathione + Glutathionylaminopropylcadaverine <=> ADP + Orthophosphate + Homotrypanothione (EC 6.3.1.9), no gene assigned.
- NADP+ + Homotrypanothione <-> H+ + Homotrypanothione disulfide + NADPH in the inside. Homotrypanothione + NADP+ <=> Homotrypanothione disulfide + NADPH + H+ (EC 1.8.1.12), no gene assigned.
- Glutathionylspermidine + ATP + Glutathione <-> ADP + Orthophosphate + Trypanothione in the inside. ATP + Glutathionylspermidine + Glutathione <=> ADP + Orthophosphate + Trypanothione (EC 6.3.1.9), no gene assigned.
- H2O + Trypanothione <-> Glutathionylspermidine + Glutathione in the inside. Trypanothione + H2O <=> Glutathione + Glutathionylspermidine, no gene assigned.
- ATP + Glutathione + Spermine <-> ADP + Orthophosphate + Glutathionylspermine in the inside. ATP + Glutathione + Spermine <=> ADP + Orthophosphate + Glutathionylspermine (EC 6.3.1.9), no gene assigned.
- Hydrogen peroxide + 2 Glutathione <-> Glutathione disulfide + 2 H2O in the inside. Hydrogen peroxide + 2 Glutathione <=> Glutathione disulfide + 2 H2O (EC 1.11.1.9), no gene assigned.
- gamma-L-Glutamyl-L-cysteine <-> 5-Oxoproline + L-Cysteine in the inside. gamma-L-Glutamyl-L-cysteine <=> 5-Oxoproline + L-Cysteine (EC 4.3.2.9), no gene assigned.
- H2O + Cys-Gly <-> Glycine + L-Cysteine in the inside. Cys-Gly + H2O <=> L-Cysteine + Glycine (EC 3.4.11.23, 3.4.11.2, 3.4.11.1), no gene assigned.
- L-Ornithine <-> Putrescine + CO2 in the inside. L-Ornithine <=> Putrescine + CO2 (EC 4.1.1.17), no gene assigned.
- beta-D-Glucose 6-phosphate + NADP+ <-> D-Glucono-1,5-lactone 6-phosphate + H+ + NADPH in the inside. beta-D-Glucose 6-phosphate + NADP+ <=> D-Glucono-1,5-lactone 6-phosphate + NADPH + H+ (EC 1.1.1.49, 1.1.1.363), no gene assigned.
- NADP+ + 6-Phospho-D-gluconate <-> H+ + 6-Phospho-2-dehydro-D-gluconate + NADPH in the inside. 6-Phospho-D-gluconate + NADP+ <=> 6-Phospho-2-dehydro-D-gluconate + NADPH + H+ (EC 1.1.1.43), no gene assigned.
- NADP+ + 6-Phospho-D-gluconate <-> H+ + NADPH + D-Ribulose 5-phosphate + CO2 in the inside. 6-Phospho-D-gluconate + NADP+ <=> D-Ribulose 5-phosphate + CO2 + NADPH + H+ (EC 1.1.1.44, 1.1.1.351), no gene assigned.